bin14.mdl (vicru93/Community-scale-metabolic-modelling-in-AD): Pentose phosphate pathway
Organism: an organism or community that the file does not name
12 reactions and 19 genes.
The model file names no subsystems; reactions are grouped by the subsystem or pathway that their identifiers have in BiGG, VMH, KEGG or MetaCyc, so a group may be only a fragment of its pathway.

- ATP + D-Ribose -> ADP + H+ + ribose-5-phosphate in the cytosol. ATP:D-ribose 5-phosphotransferase (EC 2.7.1.15), encoded by bin14.fa_assembly.RAST.CDS.1025_mRNA and bin14.fa_assembly.RAST.CDS.1025.
- ribose-5-phosphate <-> D-Ribulose5-phosphate in the cytosol. D-ribose-5-phosphate aldose-ketose-isomerase (EC 5.3.1.6), encoded by bin14.fa_assembly.RAST.CDS.1775 and bin14.fa_assembly.RAST.CDS.1775_mRNA.
- D-Ribulose5-phosphate <-> D-Xylulose5-phosphate in the cytosol. D-Ribulose-5-phosphate 3-epimerase (EC 5.1.3.1), encoded by bin14.fa_assembly.RAST.CDS.1369_mRNA and bin14.fa_assembly.RAST.CDS.1369.
- Glyceraldehyde3-phosphate + Sedoheptulose7-phosphate <-> ribose-5-phosphate + D-Xylulose5-phosphate in the cytosol. Sedoheptulose-7-phosphate:D-glyceraldehyde-3-phosphate glycolaldehyde transferase (EC 2.2.1.1), encoded by bin14.fa_assembly.RAST.CDS.1774_mRNA and bin14.fa_assembly.RAST.CDS.1774.
- ATP + ribose-5-phosphate -> AMP + H+ + PRPP in the cytosol. ATP:D-ribose-5-phosphate diphosphotransferase (EC 2.7.6.1), no gene assigned.
- ATP + 2-keto-3-deoxygluconate -> ADP + H+ + 2-Keto-3-deoxy-6-phosphogluconate in the cytosol. ATP:2-dehydro-3-deoxy-D-gluconate 6-phosphotransferase (EC 2.7.1.178, 2.7.1.45), encoded by bin14.fa_assembly.RAST.CDS.297 and bin14.fa_assembly.RAST.CDS.1647 and bin14.fa_assembly.RAST.CDS.297_mRNA and bin14.fa_assembly.RAST.CDS.1647_mRNA.
- 2-Keto-3-deoxy-6-phosphogluconate -> Pyruvate + Glyceraldehyde3-phosphate in the cytosol. 2-dehydro-3-deoxy-D-gluconate-6-phosphate D-glyceraldehyde-3-phosphate-lyase (EC 4.1.2.-, 4.1.2.14), encoded by bin14.fa_assembly.RAST.CDS.298.
- 2-keto-3-deoxygluconate <-> Pyruvate + D-Glyceraldehyde in the cytosol. 2-dehydro-3-deoxy-D-gluconate D-glyceraldehyde-lyase (pyruvate-forming) (EC 4.1.2.-, 4.1.2.51), encoded by bin14.fa_assembly.RAST.CDS.298.
- deoxyribose-5-phosphate <-> Acetaldehyde + Glyceraldehyde3-phosphate in the cytosol. 2-deoxy-D-ribose-5-phosphate acetaldehyde-lyase (D-glyceraldehyde-3-phosphate-forming) (EC 4.1.2.4), encoded by bin14.fa_assembly.RAST.CDS.2090 and bin14.fa_assembly.RAST.CDS.2090_mRNA.
- H2O + 6-phospho-D-glucono-1-5-lactone -> H+ + 6-Phospho-D-gluconate in the cytosol. 6-Phospho-D-glucono-1,5-lactone lactonohydrolase (EC 3.1.1.31), encoded by bin14.fa_assembly.RAST.CDS.2032_mRNA and bin14.fa_assembly.RAST.CDS.2032.
- ADP + H+ + deoxyribose-5-phosphate <-> ATP + Thyminose in the cytosol. Deoxyribokinase (EC 2.7.1.15), encoded by bin14.fa_assembly.RAST.CDS.1025_mRNA and bin14.fa_assembly.RAST.CDS.1025.
- H2O + Gluconolactone -> H+ + GLCN in the cytosol. D-Glucono-1,5-lactone lactonohydrolase (EC 3.1.1.17), encoded by bin14.fa_assembly.RAST.CDS.1313 and bin14.fa_assembly.RAST.CDS.1313_mRNA.